A KEGG organism pathway
Organism: Bifidobacterium animalis subsp. lactis Bl-04 (Prokaryotes > Bacteria > Actinomycetota > Bifidobacterium)
The steps and any description are KEGG's general ones. This genome's genes are matched to them by orthology.

[Reaction sequence 1]
Step 1: D-Fructose 6-phosphate => D-Glucosamine 6-phosphate. L-Glutamine + D-Fructose 6-phosphate <=> L-Glutamate + D-Glucosamine 6-phosphate (R00768, EC 2.6.1.16). Catalysed by glutamine---fructose-6-phosphate transaminase (isomerizing): Balac_0554.
Step 2: D-Glucosamine 6-phosphate => alpha-D-Glucosamine 1-phosphate. alpha-D-Glucosamine 1-phosphate <=> D-Glucosamine 6-phosphate (R02060, EC 5.4.2.10). Catalysed by phosphoglucosamine mutase: Balac_1326.
Step 3: alpha-D-Glucosamine 1-phosphate => N-Acetyl-alpha-D-glucosamine 1-phosphate. Acetyl-CoA + alpha-D-Glucosamine 1-phosphate <=> CoA + N-Acetyl-alpha-D-glucosamine 1-phosphate (R05332, EC 2.3.1.157). Catalysed by bifunctional UDP-N-acetylglucosamine pyrophosphorylase / glucosamine-1-phosphate N-acetyltransferase: Balac_0744.
Step 4: N-Acetyl-alpha-D-glucosamine 1-phosphate => UDP-N-acetyl-alpha-D-glucosamine. UTP + N-Acetyl-alpha-D-glucosamine 1-phosphate <=> Diphosphate + UDP-N-acetyl-alpha-D-glucosamine (R00416, EC 2.7.7.23). Catalysed by bifunctional UDP-N-acetylglucosamine pyrophosphorylase / glucosamine-1-phosphate N-acetyltransferase: Balac_0744.
Step 5: UDP-N-acetyl-alpha-D-glucosamine => UDP-N-acetyl-3-(1-carboxyvinyl)-D-glucosamine. Phosphoenolpyruvate + UDP-N-acetyl-alpha-D-glucosamine <=> UDP-N-acetyl-3-(1-carboxyvinyl)-D-glucosamine + Orthophosphate (R00660, EC 2.5.1.7). Catalysed by UDP-N-acetylglucosamine 1-carboxyvinyltransferase: Balac_0245.
Step 6: UDP-N-acetyl-3-(1-carboxyvinyl)-D-glucosamine => UDP-N-acetylmuramate. UDP-N-acetylmuramate + NAD+ <=> UDP-N-acetyl-3-(1-carboxyvinyl)-D-glucosamine + NADH + H+ (R03191, EC 1.3.1.98). Catalysed by UDP-N-acetylmuramate dehydrogenase: Balac_0364. Alternatively: UDP-N-acetylmuramate + NADP+ <=> UDP-N-acetyl-3-(1-carboxyvinyl)-D-glucosamine + NADPH + H+ (R03192, EC 1.3.1.98). Catalysed by UDP-N-acetylmuramate dehydrogenase: Balac_0364.

[Reaction sequence 2]
Step 1: D-Glucose 1-phosphate => dTDP-glucose. dTTP + D-Glucose 1-phosphate <=> Diphosphate + dTDP-glucose (R02328, EC 2.7.7.24). Catalysed by glucose-1-phosphate thymidylyltransferase: Balac_1376.
Step 2: dTDP-glucose => dTDP-4-oxo-6-deoxy-D-glucose. dTDP-glucose <=> dTDP-4-oxo-6-deoxy-D-glucose + H2O (R06513, EC 4.2.1.46). Catalysed by dTDP-glucose 4,6-dehydratase: Balac_1378.
Step 3: dTDP-4-oxo-6-deoxy-D-glucose <=> dTDP-4-dehydro-beta-L-rhamnose (R06514, EC 5.1.3.13). Catalysed by dTDP-4-dehydrorhamnose 3,5-epimerase/reductase: Balac_1377.
Step 4: dTDP-4-dehydro-beta-L-rhamnose => dTDP-L-rhamnose. dTDP-L-rhamnose + NADP+ <=> dTDP-4-dehydro-beta-L-rhamnose + NADPH + H+ (R02777, EC 1.1.1.133). Catalysed by dTDP-4-dehydrorhamnose 3,5-epimerase/reductase: Balac_1377.

[Reaction sequence 3]
Step 1: alpha-D-Glucose => alpha-D-Glucose 6-phosphate. Polyphosphate + alpha-D-Glucose <=> Polyphosphate + alpha-D-Glucose 6-phosphate (R02189, EC 2.7.1.63). Catalysed by polyphosphate glucokinase: Balac_0690.
Step 2: alpha-D-Glucose 6-phosphate => D-Glucose 1-phosphate. D-Glucose 1-phosphate <=> alpha-D-Glucose 6-phosphate (R00959, EC 5.4.2.2). Catalysed by phosphoglucomutase: Balac_0425.
Step 3: D-Glucose 1-phosphate => UDP-glucose. UTP + D-Glucose 1-phosphate <=> Diphosphate + UDP-glucose (R00289, EC 2.7.7.9). Catalysed by UTP--glucose-1-phosphate uridylyltransferase: Balac_0808.

[Reaction sequence 4]
Step 1: alpha-D-Galactose => alpha-D-Galactose 1-phosphate. ATP + alpha-D-Galactose <=> ADP + alpha-D-Galactose 1-phosphate (R01092, EC 2.7.1.6). Catalysed by galactokinase: Balac_1351.
Step 2: alpha-D-Galactose 1-phosphate => UDP-alpha-D-galactose. UDP-glucose + alpha-D-Galactose 1-phosphate <=> D-Glucose 1-phosphate + UDP-alpha-D-galactose (R00955, EC 2.7.7.12). Catalysed by UDPglucose--hexose-1-phosphate uridylyltransferase: Balac_1352.

[Reaction sequence 5]
Step 1: UDP-glucose => UDP-glucuronate. UDP-glucose + H2O + 2 NAD+ <=> UDP-glucuronate + 2 NADH + 2 H+ (R00286, EC 1.1.1.22). Catalysed by UDPglucose 6-dehydrogenase: Balac_1388.
Step 2: UDP-glucuronate <=> UDP-D-galacturonate (R01385, EC 5.1.3.6). Catalysed by UDP-glucuronate 4-epimerase: Balac_1399.

[Reaction sequence 6]
Step 1: UDP-glucose <=> UDP-alpha-D-galactose (R00291, EC 5.1.3.2). Catalysed by UDP-glucose 4-epimerase: Balac_0460.
Step 2: UDP-alpha-D-galactose <=> UDP-alpha-D-galactofuranose (R00505, EC 5.4.99.9). Catalysed by UDP-galactopyranose mutase: Balac_1508.

[Reaction sequence 7 (genes listed for only part of it)]
Step 1: D-Fructose 6-phosphate <=> D-Mannose 6-phosphate. D-Mannose 6-phosphate <=> D-Fructose 6-phosphate (R00772, EC 5.3.1.8). Catalysed by mannose-6-phosphate isomerase: Balac_0448.
Step 2: D-Mannose 6-phosphate => D-Mannose 1-phosphate. Reaction R01818. No gene is listed for this step.
Step 3: D-Mannose 1-phosphate => GDP-mannose. GTP + D-Mannose 1-phosphate <=> Diphosphate + GDP-mannose (R00885, EC 2.7.7.13). Catalysed by mannose-1-phosphate guanylyltransferase: Balac_0292.

[Further reactions]
D-Glucose 1-phosphate => ADP-glucose. ATP + D-Glucose 1-phosphate <=> Diphosphate + ADP-glucose (R00948, EC 2.7.7.27). Catalysed by glucose-1-phosphate adenylyltransferase: glgC (Balac_0913).
alpha-D-Glucose 6-phosphate <=> D-Fructose 6-phosphate (R13199, EC 5.3.1.9). Catalysed by glucose-6-phosphate isomerase: Balac_0293.
UDP-L-arabinose <=> UDP-L-arabinofuranose (R09009, EC 5.4.99.9). Catalysed by UDP-galactopyranose mutase: Balac_1508.
D-Fructose => D-Fructose 6-phosphate. ATP + D-Fructose <=> ADP + D-Fructose 6-phosphate (R00760, EC 2.7.1.4). Catalysed by fructokinase: Balac_1177.

Name of this pathway: Biosynthesis of nucleotide sugars - Bifidobacterium animalis subsp. lactis Bl-04
KEGG pathway blc01250
Class: Pathway map

[Modules complete in this genome]
UDP-Glc biosynthesis, Glc => UDP-Glc (M00549)
UDP-Gal biosynthesis, Gal => UDP-Gal (M00554)
dTDP-L-Rha biosynthesis, Glc-1P => dTDP-L-Rha (M00793)
UDP-GlcNAc biosynthesis, prokaryotes, Fru-6P => UDP-GlcNAc (M00909)
UDP-MurNAc biosynthesis, Fru-6P => UDP-MurNAc (M00995)
UDP-GlcA/GalA biosynthesis, UDP-Glc => UDP-GlcA => UDP-GalA (M00999)
UDP-Galf biosynthesis, UDP-Glc => UDP-Galf (M01004)
